CoA synthesis in Mycobacterium abscessus M172
Subsystem of AGORA2 Mycobacterium abscessus M172, a genome-scale metabolic model of Mycobacterium abscessus M172, version 2.01. It holds 11 reactions and 10 genes.
Reactions are grouped by the subsystem they have in other AGORA2 strains.

- apoprotein + CoA -> acyl carrier protein + H+ + adenosine 3,5-bismonophosphate(4-) in the cytoplasm. acyl-carrier protein synthase (EC 2.7.8.7), encoded by UUK_RS0115790.
- 3-methyl-2-oxobutanoate + H2O + 5,10-Methylenetetrahydrofolate -> 2-Dehydropantoate + 5,6,7,8-Tetrahydrofolate in the cytoplasm. 3-methyl-2-oxobutanoate hydroxymethyltransferase (EC 2.1.2.11), encoded by 1162286.3.2646.peg.
- 2-Dehydropantoate + H+ + NADPH -> NADP+ + (R)-Pantoate in the cytoplasm. 2-dehydropantoate 2-reductase (EC 1.1.1.169), encoded by 1162286.3.677.peg.
- beta-alanine + ATP + (R)-Pantoate -> AMP + H+ + (R)-Pantothenate + Diphosphate in the cytoplasm. pantothenate synthase (EC 6.3.2.1), encoded by 1162286.3.3571.peg.
- ATP + (R)-Pantothenate -> D-4-Phosphopantothenate + ADP + H+ in the cytoplasm. Pantothenate Kinase (EC 2.7.1.33), encoded by 1162286.3.3573_9.peg or 1162286.3.4110_7.peg.
- D-4-Phosphopantothenate + ATP + L-cysteine -> N-((R)-4-Phosphopantothenoyl)-L-cysteine + AMP + H+ + Diphosphate in the cytoplasm. Phosphopantothenate-Cysteine Ligase (EC 6.3.2.-, 6.3.2.5), encoded by UUK_RS0102950.
- N-((R)-4-Phosphopantothenoyl)-L-cysteine + H+ -> CO2 + Pantetheine 4-phosphate in the cytoplasm. Phosphopantothenoylcysteine Decarboxylase (EC 4.1.1.36), encoded by 1162286.3.591.peg.
- ATP + H+ + Pantetheine 4-phosphate -> Dephospho-CoA + Diphosphate in the cytoplasm. Phosphopantetheine Adenylyltransferase (Ec 2.7.7.3), encoded by 1162286.3.4957_15.peg.
- ATP + Dephospho-CoA -> ADP + CoA + H+ in the cytoplasm. Dephospho Coenzyme A Kinase (EC 2.7.1.24), encoded by 1162286.3.60_12.peg.
- ATP + pantetheine <-> ADP + H+ + Pantetheine 4-phosphate in the cytoplasm. ATP:Pantothenate 4-Phosphotransferase (EC 2.7.1.33), encoded by 1162286.3.3573_9.peg or 1162286.3.4110_7.peg.
- D-4-Phosphopantothenate + CTP + L-cysteine -> N-((R)-4-Phosphopantothenoyl)-L-cysteine + CMP + H+ + Diphosphate in the cytoplasm. (R)-4-Phosphopantothenate:L-Cysteine Ligase Ec:6.3.2.5, encoded by 1162286.3.591.peg.